Exchange and demand reactions in Escherichia coli (genome 562.47724)
Subsystem of BiGGr 562_47724, a genome-scale metabolic model of Escherichia coli (genome 562.47724). It holds 337 reactions.

Boundary reactions, extracellular space, both ways: hydrogenphosphate; carbon dioxide; iron(3+); hydron; manganese(2+); iron(2+); D-glucopyranose; zinc(2+); magnesium(2+); cob(I)alamin(1-); calcium(2+); nickel(2+); copper(2+); selenate; cobalt(2+); water; molybdate; sulfate; ammonium; potassium(1+); sodium(1+); chloride; dioxygen; tungstate; selenite(2-).
Boundary reactions, extracellular space, leaves the system: L-methionine; L-methionine (S)-S-oxide; N-acetyl-D-glucosamine; cellobiose; (R)-carnitine; hypoxanthine; L-isoleucine zwitterion; choline; (S)-lactate; L-leucine zwitterion; D-gluconate; nitrate; L-ornithinium(1+); L-glutamine; L-proline; glycerol; D-mannopyranose; adenine; gamma-aminobutyric acid; acetate; 2-oxoglutarate(2-); L-alanine; L-argininium(1+); L-aspartate(1-); pyruvate; succinate(2-); thymidine; D-ribofuranose; L-tyrosine; cytidine; 2'-deoxycytidine; fumarate(2-); D-glucitol; L-glutamate(1-); guanine; biotinate; 1,4-butanediammonium; spermidine(3+); thymine; xanthosine; 1-(5-hydroxy-2-oxo-2,3-dihydroimidazol-4-yl)urea; uracil; L-valine zwitterion; 7H-xanthine; 2'-deoxyguanosine; aldehydo-L-arabinose; beta-D-fructofuranose; alpha-D-galactose; D-xylopyranose; 2'-deoxyuridine; formate; glycine; dihydrogen; L-lysinium(1+); L-serine; thiamine(1+); L-tryptophan zwitterion; 2'-deoxyinosine; FMN; glutathione disulfide(2-); trimethylamine N-oxide; acetaldehyde; melibiose; sucrose; alpha,alpha-trehalose; palmitoleate; (R)-lactate; myristoleate; hydrogen sulfide; glutathionate(1-); meso-2,6-diaminopimelic acid dizwitterion; N-acetyl-beta-neuraminate; adenosine 5'-monophosphate(2-); dihydroxyacetone; alpha-L-fucose; D-Methionine; L-tartrate(2-); taurine; Maltopentaose; D-glyceraldehyde; D-glucopyranuronate; NMN(-); carbamimidic acid; beta-D-fructofuranose 6-phosphate(2-); L-rhamnopyranose; tetradecanoate; glycolate; D-glucopyranose 6-phosphate(2-); 2-dehydro-3-deoxy-D-gluconate; S-methyl-L-methionine; galactarate(2-); L-idonate; 3H-indole; trans-3-coumarate; acetoacetate; N-acetyl-D-mannosamine; aldehydo-D-galacturonate; adenosine; inosine; sn-glycerol 3-phosphate(2-); butyrate; lactose; octadecanoate; nicotinate; 2'-deoxyadenosine; D-serine; alpha-D-glucosamine 6-phosphate(1-); cadaverine(2+); oleate; cyanate; D-galactonate; glycine betaine; sulfite; L-ascorbic acid; beta-alanine; agmatinium(2+); myo-inositol hexakisphosphate(12-); hydrogenphosphite; hexanoate; L-lyxopyranose; N-Acetylmuramate; decanoate; aldehydo-D-allose; octanoate; 4-(trimethylammonio)butanoate; L-xylulose; GDP(3-); GTP(4-); trimethylammonium; D-fructofuranuronate; Maltotriose; cobinamide; Aerobactin; Coprogen; methane; cobamamide; propionate; nitric oxide; Flavin adenine dinucleotide oxidized; methanol; Fe(III)dicitrate; Fe(III)hydroxamate; Ferrichrome; Fe-enterobactin; Generic ferrioxamine-Fe-III; 3'-AMP(2-); guanosine 3'-monophosphate(2-); 3'-UMP(2-); D-glycerate; (enterobacterial common antigen)x4 core oligosaccharide lipid A.
Boundary reactions, extracellular space, leaves the system: (R)-malate(2-); mercury(2+); ferroheme b(2-); methanesulfonate; 2',3'-cyclic AMP(1-); 2',3'-cyclic GMP(1-); 2',3'-cyclic UMP(1-); sulfonatoacetate; butane-1-sulfonate; ethanesulfonate; tyraminium; IMP(2-); Fe(III)hydoxamate, unloaded; 2,3-diaminopropionate; cadmium(2+); enterobactin; Ferrichrome minus Fe(III); L-cysteinylglycine zwitterion; N,N'-diacetylchitobiose; guanosine 5'-monophosphate(2-); hydrogen peroxide; uridine 5'-monophosphate(2-); pyridoxaminium(1+); fructosyllysine(1+); Phosphoethanolamine KDO(2)-lipid (A); Hepta-acylated core oligosaccharide lipid A (E. coli); ethanolaminium(1+); hexadecanoate; D-glucarate(2-); D-alanine; D-mannitol; maltose; (R)-pantothenate; L-asparagine; citrate(3-); (S)-malate(2-); nitrite; 2-ammonio-2-deoxy-D-glucopyranose; myo-inositol; L-phenylalanine zwitterion; L-threonine zwitterion; uridine; dodecanoate; D-ribofuranose 5-phosphate(2-); glycerol 2-phosphate(2-); Hepta-acylated KDO(2)-lipid (A); cytidine 5'-monophosphate(2-); Maltohexaose; cytosine; ethanol; glycerophosphatidylethanolamine; phenylacetaldehyde; L-histidine zwitterion; dimethyl sulfoxide; (S)-propane-1,2-diol; 3-phenylpropionate; N-acetyl-alpha-D-glucosamine 1-phosphate(2-); galactitol; 1-phosphonato-alpha-D-glucuronate(3-); O-phosphonato-L-threonine(2-); formaldehyde; pyridoxine; N-acetyl-alpha-D-galactosamine; sulfur dioxide; dimethyl sulfide; N-acetyl-alpha-D-galactosamine 1-phosphate(2-); hydrogen cyanide; O(4)-phosphonatotyrosine(2-); UDP-N-acetyl-alpha-D-glucosamine(2-); UDP-N-acetyl-alpha-D-galactosamine(2-); UDP-alpha-D-glucose(2-); UDP-alpha-D-galactose(2-); UDP-alpha-D-glucuronate(3-); 1,4-alpha-D-glucan; O-phosphonato-L-serine(2-); 5'-xanthylate(2-); 2'-deoxyadenosine 5'-monophosphate(2-); 2'-deoxyinosine 5'-phosphate(2-); isethionate; arsenite(3-); thiocyanate; Ferric 2,3-dihydroxybenzoylserine; Ferroxamine minus Fe(3); choline alfoscerate; sn-glycero-3-phosphoglycerol(1-); 1-(sn-glycero-3-O-phosphonato)-1D-myo-inositol; sn-glycero-3-phosphoserine(1-); 2-phenylethanaminium; 3,4-dihydroxyphenylacetaldehyde; L-cysteine zwitterion; guanosine; orotate; 2-(alpha-D-mannosyl)-D-glycerate; L-methionine (R)-S-oxide; 2'-deoxyguanosine 5'-monophosphate(2-); (4-hydroxyphenyl)acetaldehyde; 3-(3-hydroxyphenyl)propanoate; alpha-D-mannose 6-phosphate(2-); Thiosulfate; dinitrogen oxide; Maltotetraose; D-alanyl-D-alanine zwitterion; dTMP(2-); (R)-lipoic acid; pyridoxal; D-glucopyranose 1-phosphate(2-); L-prolinylglycine zwitterion; beta-D-galactose; dUMP(2-); (R)-propane-1,2-diol; superoxide; alpha-D-galactose 1-phosphate(2-); 2'-deoxycytosine 5'-monophosphate(2-); 2',3'-cyclic CMP(1-); 3'-CMP(2-); 7H-purine-2,6,8-triol; shikimate; Coprogen unloaded (no Fe(III)); silver(1+); D-cysteine zwitterion; O-acetyl-L-serine; copper(1+); aerobactinate(3-); dopaminium(1+); D-tartrate(2-); L-galactonate; L-homoserine; (S)-carnitine; L-alanine-D-glutamate-meso-2,6-diaminoheptanedioate-D-alanine; 5-dehydro-D-gluconate; L-alanine-D-glutamate-meso-2,6-diaminoheptanedioate; psicosyllysine(1+); N-Acetyl-D-glucosamine(anhydrous)N-Acetylmuramic acid; propanal; L-alanyl-D-glutamate(1-); S-methyl-5-thio-D-ribofuranose; L-alanyl-L-glutamate(1-); tetracycline zwitterion; minocycline zwitterion; hydroquinone O-beta-D-glucopyranoside; D-xylonate; (2R,4S)-2-methyltetrahydrofuran-2,3,3,4-tetrol; doxorubicin; 3-sulfopropanediol(1-); caesium(1+); Fusidic acid; methylphosphonate(1-); chloramphenicol; novobiocin; 2-deoxy-D-glucopyranose.
Boundary reactions, extracellular space, leaves the system: 6-sulfo-alpha-D-quinovose(1-); N-(4-aminobenzoyl)-L-glutamate; rifampicin; 1-O-methyl-Beta-D-glucuronate; (-)-quinic acid; 3-hydroxypropionate.
Boundary reactions, cytosol, leaves the system: S-adenosyl-4-methylthio-2-oxobutanoate; 5-deoxy-D-ribose; oxamate; ammonioacetaldehyde; p-cresol; (2R,4S)-2-methyltetrahydrofuran-2,3,3,4-tetrol.